Quorum sensing - Aminobacter sp. Y103A
KEGG pathway amis02024
Organism: Aminobacter sp. Y103A (Prokaryotes > Bacteria > Alphaproteobacteria > Aminobacter)
Derived from the reference map by orthology, which does not show that the pathway is active here.
Class: Cellular Processes > Cellular community - prokaryotes

## Interactions and regulation (reference wiring, genes placed by orthology)
  Amn_11570 [traI]/Amn_13220 [traI]/Amn_pd00730 [traI] is linked to Amn_11560 [traR]/Amn_pb02290 [traR]/Amn_pd00400 [traR] via N-(3-Oxooctanoyl)homoserine lactone.
  Amn_11560 [traR]/Amn_pb02290 [traR]/Amn_pd00400 [traR] induces expression of Amn_11570 [traI]/Amn_13220 [traI]/Amn_pd00730 [traI] and Amn_13370 [trbB] group (Amn_13370 [trbB], Amn_pb02720 [trbB], Amn_pd00720 [trbB], Amn_13380 [trbC], Amn_pb02710 [trbC], Amn_pd00710 [trbC], Amn_13390 [trbD], Amn_pb02700 [trbD], Amn_pd00700 [trbD], Amn_13400 [trbE], Amn_pb02690 [trbE], Amn_pd00690 [trbE], Amn_13410 [trbJ], Amn_pb02680 [trbJ], Amn_pd00680 [trbJ], Amn_pb02670 [trbK], Amn_pd00670 [trbK], Amn_13420 [trbL], Amn_pb02660 [trbL], Amn_pd00660 [trbL], Amn_13430 [trbF], Amn_pb02650 [trbF], Amn_pd00650 [trbF], Amn_13440 [trbG], Amn_pb02640 [trbG], Amn_pd00640 [trbG], Amn_pb02630 [trbH], Amn_pd00630 [trbH], Amn_13450 [trbI], Amn_pb02620 [trbI], Amn_pd00620 [trbI]).
  Amn_pd00390 [traM] inhibits Amn_11560 [traR]/Amn_pb02290 [traR]/Amn_pd00400 [traR].
  Amn_11560 [traR]/Amn_pb02290 [traR]/Amn_pd00400 [traR] induces expression of Amn_pd00390 [traM].
  Amn_pa01500 [crp] induces expression of Amn_04510 [zur].

## Genes
  Amn_26790: RNA chaperone Hfq [K03666]
  Amn_32850: 3-deoxy-7-phosphoheptulonate synthase [K01626; EC 2.5.1.54]
  Amn_35320: phenazine biosynthesis protein PhzF [K06998; EC 5.3.3.17]
  Amn_06180: DNA-binding response regulator [K07667]
  Amn_pa00110: sugar transporter [K10556]
  Amn_pb02150: autoinducer synthase [K18096; EC 2.3.1.228, 2.3.1.229, 2.3.1.-]
  Amn_11570: conjugal transfer protein TraI [K22955; EC 2.3.1.184]
  Amn_13220: conjugation factor synthase TraI [K22955; EC 2.3.1.184]
  Amn_pd00730: autoinducer synthase [K22955; EC 2.3.1.184]
  Amn_11560: transcriptional regulator [K19732]
  Amn_pb02290: transcriptional regulator [K19732]
  Amn_pd00400: conjugal transfer protein TraR [K19732]
  Amn_13370: P-type conjugative transfer ATPase TrbB [K20527; EC 7.4.2.8]
  Amn_pb02720: conjugal transfer protein TrbB [K20527; EC 7.4.2.8]
  Amn_pd00720: conjugal transfer protein TrbB [K20527; EC 7.4.2.8]
  Amn_13380: conjugal transfer protein TrbC [K20528]
  Amn_pb02710: conjugal transfer protein TrbC [K20528]
  Amn_pd00710: conjugal transfer protein TrbC [K20528]
  Amn_13390: conjugal transfer protein TrbD [K20529]
  Amn_pb02700: conjugal transfer protein TrbD [K20529]
  Amn_pd00700: conjugal transfer protein TrbD [K20529]
  Amn_13400: conjugal transfer protein TrbE [K20530; EC 7.4.2.8]
  Amn_pb02690: conjugal transfer protein TrbE [K20530; EC 7.4.2.8]
  Amn_pd00690: conjugal transfer protein TrbE [K20530; EC 7.4.2.8]
  Amn_13410: conjugal transfer protein TrbJ [K20266]
  Amn_pb02680: conjugal transfer protein TrbJ [K20266]
  Amn_pd00680: conjugal transfer protein TrbJ [K20266]
  Amn_pb02670: hypothetical protein [K20555]
  Amn_pd00670: entry exclusion protein TrbK [K20555]
  Amn_13420: conjugal transfer protein TrbL [K07344]
  Amn_pb02660: conjugal transfer protein TrbL [K07344]
  Amn_pd00660: conjugal transfer protein TrbL [K07344]
  Amn_13430: conjugal transfer protein TrbF [K20531]
  Amn_pb02650: conjugal transfer protein TrbF [K20531]
  Amn_pd00650: conjugal transfer protein TrbF [K20531]
  Amn_13440: P-type conjugative transfer protein TrbG [K20532]
  Amn_pb02640: conjugal transfer protein TrbG [K20532]
  Amn_pd00640: conjugal transfer protein TrbG [K20532]
  Amn_pb02630: conjugal transfer protein TrbH [K20267]
  Amn_pd00630: conjugal transfer protein TrbH [K20267]
  Amn_13450: conjugal transfer protein TrbI [K20533]
  Amn_pb02620: conjugal transfer protein TrbI [K20533]
  Amn_pd00620: conjugal transfer protein TrbI [K20533]
  Amn_pd00390: conjugal transfer protein TraM [K20272]
  Amn_01470: ABC transporter substrate-binding protein [K02055]
  Amn_03580: ABC transporter substrate-binding protein [K02055]
  Amn_05870: spermidine/putrescine ABC transporter substrate-binding protein [K02055]
  Amn_37820: iron ABC transporter substrate-binding protein [K02055]
  Amn_43550: spermidine/putrescine ABC transporter substrate-binding protein [K02055]
  Amn_43600: iron ABC transporter substrate-binding protein [K02055]
  Amn_51250: hypothetical protein [K02055]
  Amn_pa00580: ABC opine/polyamine transporter substrate-binding protein [K02055]
  Amn_pa04540: ABC transporter substrate-binding protein [K02055]
  Amn_01490: spermidine/putrescine ABC transporter ATP-binding protein [K02053]
  Amn_03610: spermidine/putrescine ABC transporter permease [K02053]
  Amn_05840: ABC transporter permease [K02053]
  Amn_37800: spermidine/putrescine ABC transporter permease [K02053]
  Amn_43520: spermidine/putrescine ABC transporter permease [K02053]
  Amn_43580: spermidine/putrescine ABC transporter permease [K02053]
  Amn_51280: ABC transporter permease [K02053]
  Amn_pa00610: polyamine ABC transporter permease [K02053]
  Amn_pa04510: ABC transporter permease [K02053]
  Amn_01480: spermidine/putrescine ABC transporter permease [K02054]
  Amn_03600: ABC transporter permease [K02054]
  Amn_05850: ABC transporter permease [K02054]
  Amn_37810: acriflavin resistance protein [K02054]
  Amn_43530: spermidine/putrescine ABC transporter permease [K02054]
  Amn_43590: acriflavin resistance protein [K02054]
  Amn_51270: ABC transporter permease [K02054]
  Amn_pa00600: spermidine/putrescine ABC transporter permease [K02054]
  Amn_pa04520: spermidine/putrescine transport system, permease [K02054]
  Amn_01500: spermidine/putrescine ABC transporter ATPase [K02052]
  Amn_03590: ABC transporter ATP-binding protein [K02052]
  Amn_05860: ABC transporter ATP-binding protein [K02052]
  Amn_37790: spermidine/putrescine ABC transporter ATP-binding protein [K02052]
  Amn_43540: ABC transporter [K02052]
  Amn_43570: spermidine/putrescine ABC transporter ATPase [K02052]
  Amn_51260: ABC transporter ATP-binding protein [K02052]
  Amn_pa00590: spermidine/putrescine ABC transporter ATP-binding protein [K02052]
  Amn_pa04530: ABC transporter [K02052]
  Amn_01680: ABC transporter substrate-binding protein [K01999]
  Amn_17910: branched chain amino acid ABC transporter substrate-binding protein [K01999]
  Amn_03500: branched-chain amino acid ABC transporter substrate-binding protein [K01999]
  Amn_09770: ABC transporter substrate-binding protein [K01999]
  Amn_20330: amino acid ABC transporter substrate-binding protein [K01999]
  Amn_24810: ABC transporter substrate-binding protein [K01999]
  Amn_24900: hypothetical protein [K01999]
  Amn_24920: ABC transporter substrate-binding protein [K01999]
  Amn_27780: hypothetical protein [K01999]
  Amn_27820: ABC transporter substrate-binding protein [K01999]
  Amn_28180: hypothetical protein [K01999]
  Amn_32760: amino acid-binding protein [K01999]
  Amn_43960: ABC transporter permease [K01999]
  Amn_50120: amino acid ABC transporter substrate-binding protein [K01999]
  Amn_50760: amino acid ABC transporter substrate-binding protein [K01999]
  Amn_pa00760: amino acid ABC transporter substrate-binding protein [K01999]
  Amn_pa00890: branched-chain amino acid ABC transporter substrate-binding protein [K01999]
  Amn_pa00980: amino acid ABC transporter substrate-binding protein [K01999]
  Amn_pa01450: ABC transporter permease [K01999]
  Amn_pa02450: ABC transporter substrate-binding protein [K01999]
  Amn_pa03740: ABC branched chain amino acid transporter, periplasmic ligand binding protein [K01999]
  Amn_pb01280: ABC transporter permease [K01999]
  Amn_pd00510: branched-chain amino acid ABC transporter, periplasmic branched-chain amino acid-binding protein [K01999]
  Amn_01620: ABC transporter permease [K01997]
  Amn_03490: branched-chain amino acid ABC transporter permease [K01997]
  Amn_24930: ABC transporter permease [K01997]
  Amn_27610: inner-membrane translocator [K01997]
  Amn_27860: branched-chain amino acid ABC transporter permease [K01997]
  Amn_44020: branched-chain amino acid ABC transporter permease [K01997]
  Amn_50170: leucine/isoleucine/valine transporter subunit membrane component of ABC superfamily [K01997]
  Amn_pa00900: branched-chain amino acid ABC transporter permease [K01997]
  Amn_pa01470: ABC transporter permease [K01997]
  Amn_pa02440: ABC transporter permease [K01997]
  Amn_pa03730: ABC branched chain amino acid transporter, inner membrane subunit [K01997]
  Amn_pb01310: ABC transporter permease [K01997]
  Amn_pd00480: branched-chain amino acid ABC transporter, permease [K01997]
  Amn_01630: ABC transporter permease [K01998]
  Amn_03480: branched-chain amino acid ABC transporter permease [K01998]
  Amn_24940: ABC transporter permease [K01998]
  Amn_27620: ABC transporter [K01995]
  Amn_50160: branched-chain amino acid ABC transporter permease [K01998]
  Amn_pa00910: branched-chain amino acid ABC transporter permease [K01998]
  Amn_pa01460: ABC transporter permease [K01998]
  Amn_pa02430: ABC transporter permease [K01998]
  Amn_pa03720: branched-chain amino acid ABC transporter permease [K01998]
  Amn_pb01320: ABC transporter permease [K01998]
  Amn_pd00470: branched-chain amino acid ABC transporter, permease [K01998]
  Amn_03470: ABC transporter ATP-binding protein [K01995]
  Amn_24950: ABC transporter [K01995]
  Amn_27840: ABC transporter ATP-binding protein [K01995]
  Amn_pa00920: ABC transporter ATP-binding protein [K01995]
  Amn_pa01480: ABC transporter ATP-binding protein [K01995]
  Amn_pa02420: ABC transporter ATP-binding protein [K01995]
  Amn_pa03710: branched-chain amino acid ABC transporter ATPase [K01995]
  Amn_pb01290: ABC transporter ATP-binding protein [K01995]
  Amn_pd00500: branched-chain amino acid ABC transporter, ATP-binding protein [K01995]
  Amn_01600: ABC transporter ATP-binding protein [K01995]
  Amn_01610: ABC transporter ATP-binding protein [K01996]
  Amn_03460: ABC transporter ATP-binding protein [K01996]
  Amn_24960: ABC transporter ATP-binding protein [K01996]
  Amn_27630: ABC transporter ATP-binding protein [K01996]
  Amn_27850: branched-chain amino acid transport system ATP-binding protein [K01996]
  Amn_50140: ABC transporter ATP-binding protein [K01996]
  Amn_pa00930: ABC transporter ATP-binding protein [K01996]
  Amn_pa01440: branched-chain amino acid ABC transporter ATP-binding protein [K01996]
  Amn_pa02410: ABC transporter ATP-binding protein [K01996]
  Amn_pa03700: branched-chain amino acid ABC transporter ATP-binding protein [K01996]
  Amn_pb01300: ABC transporter ATP-binding protein [K01996]
  Amn_pd00490: ABC transporter ATP-binding protein [K01996]
  Amn_26990: MBL fold metallo-hydrolase [K13075; EC 3.1.1.81]
  Amn_08720: long-chain fatty acid--CoA ligase [K01897; EC 6.2.1.3]
  Amn_27890: AMP-dependent synthetase [K01897; EC 6.2.1.3]
  Amn_pa01490: long-chain fatty acid--CoA ligase [K01897; EC 6.2.1.3]
  Amn_pb01200: long-chain fatty acid--CoA ligase [K01897; EC 6.2.1.3]
  Amn_37330: AMP-dependent synthetase [K01897; EC 6.2.1.3]
  Amn_pa01500: Crp/Fnr family transcriptional regulator [K10914]
  Amn_04510: Fur family transcriptional regulator [K09823]
  Amn_23870: 5-amino-6-(5-phosphoribosylamino)uracil reductase [K11752; EC 3.5.4.26, 1.1.1.193]
  Amn_27210: hypothetical protein [K09936]
  Amn_34520: membrane protein [K09936]
  Amn_17070: ABC transporter substrate-binding protein [K15580]
  Amn_17080: ABC transporter [K15581]
  Amn_17090: peptide ABC transporter permease [K15582]
  Amn_01870: ABC transporter [K15583]
  Amn_17100: microcin ABC transporter ATP-binding protein [K10823]
  Amn_37710: ABC transporter ATP-binding protein [K15583]
  Amn_pa03510: peptide ABC transporter ATPase [K15583]
  Amn_01400: ABC transporter substrate-binding protein [K02035]
  Amn_01840: oligopeptide ABC transporter, periplasmic oligopep tide-binding [K02035]
  Amn_08780: ABC transporter substrate-binding protein [K02035]
  Amn_15230: hypothetical protein [K02035]
  Amn_16620: ABC transporter substrate-binding protein [K02035]
  Amn_04070: ABC transporter substrate-binding protein [K02035]
  Amn_10770: ABC transporter substrate-binding protein [K02035]
  Amn_20210: peptide ABC transporter substrate-binding protein [K02035]
  Amn_21400: ABC transporter substrate-binding protein [K02035]
  Amn_24640: peptide ABC transporter substrate-binding protein [K02035]
  Amn_27490: bicyclomycin resistance protein [K02035]
  Amn_28540: ABC transporter substrate-binding protein [K02035]
  Amn_33740: ABC transporter substrate-binding protein [K02035]
  Amn_37010: diguanylate cyclase [K02035]
  Amn_37680: ABC transporter substrate-binding protein [K02035]
  Amn_39110: peptide ABC transporter substrate-binding protein [K02035]
  Amn_41730: hypothetical protein [K02035]
  Amn_43300: peptide ABC transporter substrate-binding protein [K02035]
  Amn_44420: peptide ABC transporter substrate-binding protein [K02035]
  Amn_51560: extracellular solute-binding protein family 5 [K02035]
  Amn_53120: ABC transporter substrate-binding protein [K02035]
  Amn_pa00640: peptide ABC transporter [K02035]
  Amn_pa01700: dipeptide transport protein [K02035]
  Amn_pa01900: peptide ABC transporter substrate-binding protein [K02035]
  Amn_pa03470: ABC transporter substrate-binding protein [K02035]
  Amn_pa03590: oligopeptide ABC transporter, periplasmic oligopeptide-binding protein OppA [K02035]
  Amn_pa04260: peptide ABC transporter [K02035]
  Amn_pb01110: diguanylate cyclase [K02035]
  Amn_pb02050: ABC transporter substrate-binding protein [K02035]
  Amn_pb02590: ABC transporter substrate-binding protein [K02035]
  Amn_01410: dipeptide ABC transport system permease protein DppB [K02033]
  Amn_01850: nickel ABC transporter permease [K02033]
  Amn_08800: truncated ABC transporter permease [K02033]
  Amn_15240: peptide ABC transporter permease [K02033]
  Amn_16630: glutathione ABC transporter permease [K02033]
  Amn_04060: ABC transporter permease [K02033]
  Amn_10800: ABC transporter permease [K02033]
  Amn_20220: glutathione ABC transporter permease [K02033]
  Amn_21390: ABC transporter permease [K02033]
  Amn_24660: peptide ABC transporter permease [K02033]
  Amn_28580: ABC transporter permease [K02033]
  Amn_33750: peptide ABC transporter [K02033]
  Amn_37000: peptide ABC transporter permease [K02033]
  Amn_37560: glutathione ABC transporter permease [K02033]
  Amn_37690: peptide ABC transporter permease [K02033]
  Amn_43310: ABC transporter permease [K02033]
  Amn_44430: ABC transporter permease [K02033]
  Amn_51550: ABC transporter permease [K02033]
  Amn_53130: peptide ABC transporter permease [K02033]
  Amn_pa00650: peptide ABC transporter [K02033]
  Amn_pa01710: ABC transporter permease [K02033]
  Amn_pa01890: ABC transporter permease [K02033]
  Amn_pa03500: peptide ABC transporter permease [K02033]
  Amn_pa03620: ABC transporter permease [K02033]
  Amn_pb02040: ABC transporter permease [K02033]
  Amn_pb02580: ABC transporter permease [K02033]
  Amn_01420: peptide ABC transporter permease [K02034]
  Amn_01860: ABC transporter permease [K02034]
  Amn_08810: peptide ABC transporter permease [K02034]
  Amn_16640: glutathione ABC transporter permease GsiD [K02034]
  Amn_04050: peptide ABC transporter permease [K02034]
  Amn_10810: peptide ABC transporter permease [K02034]
  Amn_20230: peptide ABC transporter permease [K02034]
  Amn_21380: ABC transporter permease [K02034]
  Amn_24670: cytochrome C550 [K02034]
  Amn_28570: peptide ABC transporter permease [K02034]
  Amn_33760: peptide ABC transporter permease [K02034]
  Amn_36990: peptide ABC transporter permease [K02034]
  Amn_37550: peptide ABC transporter permease [K02034]
  Amn_37700: cytochrome C550 [K02034]
  Amn_43320: ABC transporter permease [K02034]
  Amn_44440: ABC transporter permease [K02034]
  Amn_51540: ABC-type dipeptide/oligopeptide/nickel transport system, permease component [K02034]
  Amn_53140: D-ala-D-ala transporter subunit [K02034]
  Amn_pa00660: peptide ABC transporter permease [K02034]
  Amn_pa01720: ABC transporter permease [K02034]
  Amn_pa01880: nickel ABC transporter permease [K02034]
  Amn_pa03490: peptide ABC transporter permease [K02034]
  Amn_pa03610: ABC transporter permease [K02034]
  Amn_pb02030: ABC transporter permease [K02034]
  Amn_pb02570: ABC transporter permease [K02034]
  Amn_15250: peptide ABC transporter permease [K02034]
  Amn_01370: oligopeptide ABC transporter, ATP-binding protein [K02031]
  Amn_08820: ABC transporter ATP-binding protein [K02031]
  Amn_15260: methionine ABC transporter ATP-binding protein [K02031]
  Amn_16650: ABC transporter ATP-binding protein [K02031]
  Amn_04040: peptide ABC transporter ATP-binding protein [K02031]
  Amn_10780: peptide ABC transporter subunit [K02031]
  Amn_20190: ABC transporter ATP-binding protein [K02031]
  Amn_21370: ABC transporter [K02031]
  Amn_24680: peptide ABC transporter ATP-binding protein [K02031]
  Amn_28560: methionine ABC transporter ATP-binding protein [K02031]
  Amn_33770: microcin C ABC transporter ATP-binding protein YejF [K02031]
  Amn_36980: peptide ABC transporter ATP-binding protein [K02031]
  Amn_43290: peptide ABC transporter substrate-binding protein [K02031]
  Amn_44450: ABC transporter [K02031]
  Amn_51530: truncated ABC transporter ATP-binding protein [K02031]
  Amn_53150: peptide ABC transporter ATP-binding protein [K02031]
  Amn_pa00710: glutathione ABC transporter ATP-binding protein [K02031]
  Amn_pa01730: ABC transporter [K02031]
  Amn_pa01870: methionine ABC transporter ATP-binding protein [K02031]
  Amn_pa03640: oligopeptide transport ATP-binding protein OppD [K02031]
  Amn_pb02020: ABC transporter [K02031]
  Amn_pb02550: peptide ABC transporter ATP-binding protein [K02031]
  Amn_01880: peptide ABC transporter ATPase [K02032]
  Amn_08830: peptide ABC transporter ATP-binding protein [K02032]
  Amn_15270: ABC transporter [K02032]
  Amn_04030: peptide ABC transporter ATP-binding protein [K02032]
  Amn_10790: peptide ABC transporter substrate-binding protein [K02032]
  Amn_21360: peptide ABC transporter ATP-binding protein [K02032]
  Amn_28550: peptide ABC transporter ATP-binding protein [K02032]
  Amn_37530: peptide ABC transporter ATP-binding protein [K02032]
  Amn_43340: ABC transporter ATP-binding protein [K02032]
  Amn_53160: ABC transporter [K02032]
  Amn_pa03650: oligopeptide transport ATP-binding protein OppF [K02032]
  Amn_pb02010: peptide ABC transporter ATP-binding protein [K02032]
  Amn_pb02560: peptide ABC transporter ATPase [K02032]
  Amn_pa01860: peptide ABC transporter ATP-binding protein [K02032]
  Amn_08050: membrane protein insertase YidC [K03217]
  Amn_30670: preprotein translocase subunit SecD [K12257]
  Amn_pa02780: preprotein translocase subunit SecD/SecF [K12257]
  Amn_29320: preprotein translocase subunit SecE [K03073]
  Amn_26510: preprotein translocase subunit SecG [K03075]
  Amn_28960: preprotein translocase subunit SecY [K03076]
  Amn_30680: membrane protein [K03210]
  Amn_45750: preprotein translocase subunit SecA [K03070; EC 7.4.2.8]
  Amn_52720: signal recognition particle-docking protein FtsY [K03110]
  Amn_00080: preprotein translocase subunit SecB [K03071]
  Amn_01920: truncated preprotein translocase subunit SecB [K03071]
  Amn_36670: truncated preprotein translocase subunit SecB [K03071]
  Amn_53900: signal recognition particle protein [K03106; EC 3.6.5.4]
